One subsystem of 32040.0 (lanl/friendlyNets), a genome-scale metabolic model of Paracidovorax konjaci: 3 reactions and 1 gene.
The model file names no subsystems; reactions are grouped by the subsystem or pathway that their identifiers have in BiGG, VMH, KEGG or MetaCyc, so a group may be only a fragment of its pathway.

- 2 Geranylgeranyl diphosphate -> PPi + H+ + Prephytoene diphosphate in the cytosol. Geranylgeranyl-diphosphate:geranylgeranyl-diphosphate geranylgeranyltransferase (EC 2.5.1.32, 2.5.1.99), encoded by SFE00693.1.
- Prephytoene diphosphate -> 15-cis-Phytoene + PPi + H+ in the cytosol. prephytoene diphosphate:geranylgeranyl-diphosphate geranylgeranyltransferase (EC 2.5.1.32), encoded by SFE00693.1.
- Prephytoene diphosphate -> Phytoene + PPi + H+ in the cytosol. prephytoene diphosphate:geranylgeranyl-diphosphate geranylgeranyltransferase (EC 2.5.1.32), encoded by SFE00693.1.

Subsystem: Carotenoid biosynthesis